# Cardiolipin Biosynthesis CL(18:0/18:0/20:1(11Z)/22:1(13Z)) (SMP0081290, PW082306)

Organism: Arabidopsis thaliana
Category: Metabolic

## Steps
1. NADH + Dihydroxyacetone phosphate + Hydrogen Ion => NAD + Glycerol 3-phosphate; enzyme: Glycerol-3-phosphate dehydrogenase [NAD(+)], chloroplastic (DHAPRD)
2. Stearoyl-CoA + Glycerol 3-phosphate => Coenzyme A + LPA(18:0/0:0); enzyme: glycerol-3-phosphate acyltransferase 1 (GPAT1)
3. Stearoyl-CoA + LPA(18:0/0:0) => Coenzyme A + PA(18:0/18:0); enzyme: 1-acyl-sn-glycerol-3-phosphate acyltransferase 3 (LPAT3)
4. Transport: PA(18:0/18:0) [Mitochondrial Outer Membrane] => PA(18:0/18:0) [Mitochondrial Inner Membrane]
5. Cytidine triphosphate + PA(18:0/18:0) => Pyrophosphate + CDP-DG(18:0/18:0); enzyme: Phosphatidate cytidylyltransferase 1 (CDS1); EC 2.7.7.41
6. CDP-DG(18:0/18:0) + Glycerol 3-phosphate => Cytidine monophosphate + PGP(18:0/18:0); enzyme: CDP-diacylglycerol--glycerol-3-phosphate 3-phosphatidyltransferase 1, chloroplastic (PGP1); EC 2.7.8.5
7. Water + PGP(18:0/18:0) => PG(18:0/18:0) + Phosphate; enzyme: Putative dual specificity protein phosphatase DSP8 (AT2G35680)
8. PG(18:0/18:0) + CDP-DG(20:1(11Z)/22:1(13Z)) => Cytidine monophosphate + CL(18:0/18:0/20:1(11Z)/22:1(13Z)); enzyme: Cardiolipin synthase (CMP-forming), mitochondrial (CLS)

## Linked pathways
Glycolysis via Dihydroxyacetone phosphate

## Proteins
Cardiolipin synthase (CMP-forming), mitochondrial (CLS, Q93YW7); Phosphatidate cytidylyltransferase 1 (CDS1, O04928); 1-acyl-sn-glycerol-3-phosphate acyltransferase 3 (LPAT3, Q9SYC8); Putative dual specificity protein phosphatase DSP8 (AT2G35680, Q9ZQP1); glycerol-3-phosphate acyltransferase 1 (GPAT1, Q9SHJ5); CDP-diacylglycerol--glycerol-3-phosphate 3-phosphatidyltransferase 1, chloroplastic (PGP1, O80952); Glycerol-3-phosphate dehydrogenase [NAD(+)] 1, chloroplastic (DHAPRD, Q9SCX9)

## Metabolites
CDP-DG(18:0/18:0); CDP-DG(20:1(11Z)/22:1(13Z)); CL(18:0/18:0/20:1(11Z)/22:1(13Z)); Coenzyme A; Cytidine monophosphate; Cytidine triphosphate; Dihydroxyacetone phosphate; Glycerol 3-phosphate; Hydrogen Ion; LPA(18:0/0:0); NAD; NADH; PA(18:0/18:0); PG(18:0/18:0); PGP(18:0/18:0); Phosphate; Pyrophosphate; Stearoyl-CoA; Water

## Summary
Cardiolipin (CL) is an important component of the inner mitochondrial membrane, and it is essential for the optimal function of numerous enzymes that are involved in mitochondrial energy metabolism (Wikipedia). Cardiolipin biosynthesis occurs mainly in the mitochondria. All membrane-localized enzymes are coloured dark green in the image. First, dihydroxyacetone phosphate (or glycerone phosphate) from glycolysis is used by the chloroplastic enzyme glycerol-3-phosphate dehydrogenase [NAD(+)] to synthesize sn-glycerol 3-phosphate. Second, the mitochondrial enzyme glycerol-3-phosphate acyltransferase esterifies an acyl-group to the sn-1 position of sn-glycerol 3-phosphate to form 1-acyl-sn-glycerol 3-phosphate (lysophosphatidic acid or LPA). Third, the enzyme 1-acyl-sn-glycerol-3-phosphate acyltransferase converts LPA into phosphatidic acid (PA or 1,2-diacyl-sn-glycerol 3-phosphate) by esterifying an acyl-group to the sn-2 position of the glycerol backbone. PA is then transferred to the inner mitochondrial membrane to continue cardiolipin synthesis. Fourth, magnesium-dependent phosphatidate cytidylyltransferase catalyzes the conversion of PA into CDP-diacylglycerol. Fifth, CDP-diacylglycerol--glycerol-3-phosphate 3-phosphatidyltransferase synthesizes phosphatidylglycerophosphate (PGP). Sixth, phosphatidylglycerophosphatase and protein-tyrosine phosphatase dephosphorylates PGP to form phosphatidylglycerol (PG). Last, cardiolipin synthase catalyzes the synthesis of cardiolipin by transferring a phosphatidyl group from a second CDP-diacylglycerol to PG. It requires a divalent metal cation cofactor.